A KEGG organism pathway
Organism: Mycobacterium tuberculosis CCDC5079 (Prokaryotes > Bacteria > Actinomycetota > Mycobacterium)
Derived from the reference map by orthology, which does not show that the pathway is active here.

Genes
* CCDC5079_0866: hypothetical protein [K10979]
* CCDC5079_0867: ATP-dependent DNA ligase [K01971; EC 6.5.1.1]

The pathway described above: Non-homologous end-joining - Mycobacterium tuberculosis CCDC5079
KEGG pathway mte03450
Class: Genetic Information Processing > Replication and repair

Nonhomologous end joining (NHEJ) eliminates DNA double-strand breaks (DSBs) by direct ligation. NHEJ involves binding of the KU heterodimer to double-stranded DNA ends, recruitment of DNA-PKcs (MRX complex in yeast), processing of ends, and recruitment of the DNA ligase IV (LIG4)-XRCC4 complex, which brings about ligation. A recent study shows that bacteria accomplish NHEJ using just two proteins (Ku and DNA ligase), whereas eukaryotes require many factors. NHEJ repairs DSBs at all stages of the cell cycle, bringing about the ligation of two DNA DSBs without the need for sequence homology, and so is error-prone.
